240828_M4 (carothersresearch/ECFERS): genome-scale metabolic model of an organism or community that the file does not name
File 240828_M4.sbml in the GitHub repository carothersresearch/ECFERS.

The model has 177 reactions, 549 metabolites and 0 genes. Metabolites by compartment: default_compartment 549.

Subsystems (reactions, genes):
- Reactions with no subsystem: 177, 0